AGORA2 Escherichia coli P0304816 5: genome-scale metabolic model of Escherichia coli P0304816 5 (version 2.01)
AGORA2 reconstructs the metabolism of human-associated microbes: drafts from KBase/ModelSEED refined with the DEMETER pipeline (Heinken et al. 2023, PMID 36658342).

The model has 3200 reactions, 2609 metabolites and 924 genes. Metabolites by compartment: cytosol 1499, extracellular space 555, periplasm 555.

Subsystems (reactions, genes):
- Transport, periplasmatic: 1147, 0
- Exchange/demand reaction: 577, 111
- Glycerophospholipid metabolism: 190, 28
- Drug metabolism: 185, 4
- Fatty acid synthesis: 127, 10
- Nucleotide interconversion: 77, 48
- Reactions with no subsystem: 38, 12
- Cell wall biosynthesis: 36, 23
- Arginine and proline metabolism: 35, 29
- Glycolysis/gluconeogenesis: 33, 42
- Lipopolysaccharide biosynthesis: 30, 22
- Valine, leucine, and isoleucine metabolism: 29, 28
- Ubiquinone and other terpenoid-quinone biosynthesis: 28, 17
- Pentose phosphate pathway: 28, 21
- Phenylalanine metabolism: 27, 29
- Citric acid cycle: 25, 32
- Pyruvate metabolism: 24, 36
- Folate metabolism: 24, 19
- Pyrimidine synthesis: 23, 17
- Glycine, serine, alanine, and threonine metabolism: 22, 27
- Methionine and cysteine metabolism: 20, 21
- Vitamin B12 metabolism: 20, 11
- Starch and sucrose metabolism: 20, 14
- Peptide metabolism: 18, 8
- NAD metabolism: 18, 16
- Fructose and mannose metabolism: 18, 21
- Biotin metabolism: 17, 9
- Glyoxylate and dicarboxylate metabolism: 17, 25
- Tyrosine metabolism: 16, 16
- Pentose and glucuronate interconversions: 16, 15
- Terpenoid backbone biosynthesis: 16, 9
- Lysine metabolism: 15, 11
- Purine catabolism: 15, 17
- Vitamin B6 metabolism: 14, 14
- Thiamine metabolism: 14, 14
- Vitamin B2 metabolism: 14, 13
- Aminosugar metabolism: 13, 12
- Purine synthesis: 13, 12
- CoA synthesis: 12, 10
- Histidine metabolism: 12, 9
- Pyrimidine catabolism: 12, 7
- Propanoate metabolism: 11, 14
- Glutamate metabolism: 11, 21
- Tryptophan metabolism: 11, 10
- Galactose metabolism: 11, 11
- Fatty acid oxidation: 10, 7
- Alanine and aspartate metabolism: 10, 13
- Butanoate metabolism: 9, 8
- Heme synthesis: 9, 8
- Sulfur metabolism: 8, 10
- Urea cycle: 7, 10
- Ascorbate and aldarate metabolism: 6, 4
- Nitrogen metabolism: 6, 3
- Glutathione metabolism: 5, 12
- Unassigned: 5, 3
- Nucleotide salvage pathway: 4, 4
- Others: 4, 5
- Cholesterol metabolism: 4, 3
- Bile acid metabolism: 3, 0
- Tetrahydrobiopterin metabolism: 3, 2
- Plant polysaccharide degradation: 3, 1
- Inositol phosphate metabolism: 3, 1
- ROS detoxification: 3, 8
- Aminobenzoate degradation: 2, 2
- Beta-alanine metabolism: 2, 2
- Biosynthesis of siderophore group nonribosomal peptides: 2, 2
- Nucleotide sugar metabolism: 2, 5
- tRNA Charging: 2, 2
- Carbon fixation pathways in prokaryotes: 1, 2
- Benzoate degradation: 1, 0
- Transport, extracellular: 1, 0
- Heparan sulfate degradation: 1, 1
- Miscellaneous: 1, 2
- Squalene and cholesterol synthesis: 1, 1
- Oxidative phosphorylation: 1, 1
- Selenoamino acid metabolism: 1, 1
- Naphthalene degradation: 1, 1